De Novo Triacylglycerol Biosynthesis TG(22:1(13Z)/18:0/22:5(7Z,10Z,13Z,16Z,19Z)) (SMP0023453, PW024328)

Organism: Homo sapiens
Category: Metabolic

Summary:
A triglyceride (TG, triacylglycerol, TAG, or triacylglyceride) is an ester derived from glycerol and three fatty acids. Triglycerides are the main constituents of body fat in humans and other animals, as well as vegetable fat. They are also present in the blood to enable the bidirectional transference of adipose fat and blood glucose from the liver, and are a major component of human skin oils. (Wikipedia) De novo biosynthesis of triglycerides is also known as the phosphatidic acid pathway, and it is mainly associated with the liver and adipose tissue. All membrane-localized enzymes are coloured dark green in the image. First, dihydroxyacetone phosphate (or glycerone phosphate) from glycolysis is used by the cytosolic enzyme glycerol-3-phosphate dehydrogenase [NAD(+)] to synthesize sn-glycerol 3-phosphate. Second, the mitochondrial outer membrane enzyme glycerol-3-phosphate acyltransferase esterifies an acyl-group to the sn-1 position of sn-glycerol 3-phosphate to form 1-acyl-sn-glycerol 3-phosphate (lysophosphatidic acid or LPA). The next three steps are localized to the endoplasmic reticulum membrane. The enzyme 1-acyl-sn-glycerol-3-phosphate acyltransferase converts LPA into phosphatidic acid (1,2-diacyl-sn-glycerol 3-phosphate) by esterifying an acyl-group to the sn-2 position of the glycerol backbone. Next, magnesium-dependent phosphatidate phosphatase catalyzes the conversion of phosphatidic acid into diacylglycerol. Last, the enzyme diacylglycerol O-acyltransferase synthesizes triacylglycerol from diacylglycerol and a fatty acyl-CoA.

Reactions:
1. NADH + Dihydroxyacetone phosphate + Hydrogen Ion => NAD + Glycerol 3-phosphate; catalyst: Glycerol-3-phosphate dehydrogenase [NAD(+)], cytoplasmic (GPD1)
2. Glycerol 3-phosphate + Erucoyl-CoA => Coenzyme A + LPA(22:1(13Z)/0:0); catalyst: Glycerol-3-phosphate acyltransferase 1, mitochondrial (GPAM)
3. LPA(22:1(13Z)/0:0) + Stearoyl-CoA => Coenzyme A + PA(22:1(13Z)/18:0); catalyst: 1-acyl-sn-glycerol-3-phosphate acyltransferase alpha (AGPAT1)
4. Water + PA(22:1(13Z)/18:0) => DG(22:1(13Z)/18:0/0:0) + Phosphate; catalyst: Phosphatidate phosphatase LPIN1 (LPIN1)
5. Clupanodonoyl-CoA + DG(22:1(13Z)/18:0/0:0) => Coenzyme A + TG(22:1(13Z)/18:0/22:5(7Z,10Z,13Z,16Z,19Z)); catalyst: Diacylglycerol O-acyltransferase 1 (DGAT1)

Linked pathways:
Glycolysis via Dihydroxyacetone phosphate

Proteins:
Glycerol-3-phosphate acyltransferase 1, mitochondrial (GPAM, Q9HCL2); Glycerol-3-phosphate dehydrogenase [NAD(+)], cytoplasmic (GPD1, P21695); 1-acyl-sn-glycerol-3-phosphate acyltransferase alpha (AGPAT1, Q99943); Diacylglycerol O-acyltransferase 1 (DGAT1, O75907); Phosphatidate phosphatase LPIN1 (LPIN1, Q14693)

Metabolites:
Clupanodonoyl-CoA; Coenzyme A; DG(22:1(13Z)/18:0/0:0); Dihydroxyacetone phosphate; Erucoyl-CoA; Glycerol 3-phosphate; Hydrogen Ion; LPA(22:1(13Z)/0:0); NAD; NADH; PA(22:1(13Z)/18:0); Phosphate; Stearoyl-CoA; TG(22:1(13Z)/18:0/22:5(7Z,10Z,13Z,16Z,19Z)); Water

References:
PMID 18238778, PMID 21873652, PMID 16214399, PMID 8944226, PMID 24549054, PMID 7772607, PMID 14702039, PMID 17974005